One subsystem of Path2Models BMID000000141369, a genome-scale metabolic model of Clostridium perfringens (strain SM101 / Type A): 11 reactions and 12 genes.
The model assigns no subsystems; reactions are grouped by the KEGG pathway of their KEGG reaction, so a group may be only a fragment of its pathway. Arrows are two-way because the pipeline did not curate directions.

1. ATP:FMN adenylyltransferase, EC 2.7.7.2
   H(+) + ATP + flavin mononucleotide <=> diphosphate(3-) + FAD  (intracellular)
   Genes: CPR_1654 or MetaCyc_GI76_1665_MONOMER

2. GTP 7,8-8,9-dihydrolase (diphosphate-forming), EC 3.5.4.25
   3 H2O + GTP <=> 2 H(+) + diphosphate(3-) + formate + 2,5-diamino-4-hydroxy-6-(5-phosphonatoribosylamino)pyrimidine(3-)  (intracellular)
   Genes: CPR_0532 or MetaCyc_GI76_549_MONOMER

3. 2,5-Diamino-6-hydroxy-4-(5-phosphoribosylamino)-pyrimidine 2-aminohydrolase, EC 3.5.4.26
   H(+) + H2O + 2,5-diamino-4-hydroxy-6-(5-phosphonatoribosylamino)pyrimidine(3-) <=> NH4(+) + 5-amino-6-(5-phospho-D-ribosylamino)uracil  (intracellular)
   Genes: CPR_0530 or MetaCyc_GI76_547_MONOMER

4. 5-amino-6-(5-phosphoribitylamino)uracil:NADP+ 1'-oxidoreductase, EC 1.1.1.193
   H(+) + 5-amino-6-(5-phospho-D-ribosylamino)uracil + NADPH <=> 5-amino-6-(5-phospho-D-ribitylamino)uracil + NADP(+)  (intracellular)
   Genes: CPR_0530 or MetaCyc_GI76_547_MONOMER

5. R07280, EC 3.1.3.-
   5-amino-6-(D-ribitylamino)uracil + phosphate <=> 5-amino-6-(5-phospho-D-ribitylamino)uracil + H2O  (intracellular)

6. FMNH2:NADP+ oxidoreductase, EC 1.5.1.-, 1.5.1.29, 1.5.1.38, 1.5.1.39
   2 H(+) + flavin mononucleotide + NADPH <=> FMNH2 + NADP(+)  (intracellular)
   Genes: MetaCyc_GI76_1412_MONOMER or MetaCyc_GI76_888_MONOMER

7. D-ribulose 5-phosphate formate-lyase (L-3,4-dihydroxybutan-2-one 4-phosphate-forming), EC 4.1.99.12
   H(+) + 1-deoxy-L-glycero-tetrulose 4-phosphate + formate <=> D-ribulose 5-phosphate(2-)  (intracellular)
   Genes: CPR_0532 or MetaCyc_GI76_549_MONOMER

8. ATP:riboflavin 5'-phosphotransferase, EC 2.7.1.26
   H(+) + flavin mononucleotide + ADP <=> riboflavin + ATP  (intracellular)
   Genes: CPR_1654 or MetaCyc_GI76_1665_MONOMER

9. 6,7-Dimethyl-8-(1-D-ribityl)lumazine:6,7-dimethyl-8-(1-D-ribityl)lumazine 2,3-butanediyltransferase, EC 2.5.1.9
   H(+) + riboflavin + 5-amino-6-(D-ribitylamino)uracil <=> H(+) + 2 6,7-dimethyl-8-(1-D-ribityl)lumazine  (intracellular)
   Genes: CPR_0531 or MetaCyc_GI76_548_MONOMER

10. 5-amino-6-(D-ribitylamino)uracil butanedionetransferase, EC 2.5.1.78, 2.5.1.9
   H(+) + 6,7-dimethyl-8-(1-D-ribityl)lumazine + 2 H2O + phosphate <=> H(+) + 1-deoxy-L-glycero-tetrulose 4-phosphate + 5-amino-6-(D-ribitylamino)uracil  (intracellular)
   Genes: CPR_0533 or MetaCyc_GI76_550_MONOMER

11. CTP:riboflavin 5'-phosphotransferase, EC 2.7.1.161
   H(+) + CDP + flavin mononucleotide <=> riboflavin + CTP(3-)  (intracellular)
   Genes: CPR_1654

Subsystem: Riboflavin metabolism